N-Glycan biosynthesis in Cyanothece sp. (strain PCC 7425 / ATCC 29141)
Subsystem of Path2Models BMID000000140888, a genome-scale metabolic model of Cyanothece sp. (strain PCC 7425 / ATCC 29141). It holds 1 reaction and 3 genes.
The model assigns no subsystems; reactions are grouped by the KEGG pathway of their KEGG reaction, so a group may be only a fragment of its pathway. Arrows are two-way because the pipeline did not curate directions.

- H(+) + GDP-alpha-D-mannose + Dolichyl phosphate ⇌ Dolichyl phosphate D-mannose + GDP(2-) in the intracellular. GDPmannose:dolichyl-phosphate O-beta-D-mannosyltransferase (EC 2.4.1.83), encoded by Cyan7425_1943 or Cyan7425_2509 or Cyan7425_4177.